C5-Branched dibasic acid metabolism - Rhodopseudomonas palustris BisB5
KEGG pathway rpd00660
Organism: Rhodopseudomonas palustris BisB5 (Prokaryotes > Bacteria > Alphaproteobacteria > Rhodopseudomonas)
Projected from a reference pathway through KEGG orthologs, so not all of it need apply to this organism.
Class: Metabolism > Carbohydrate metabolism

Isoleucine biosynthesis, pyruvate => 2-oxobutanoate (module M00535, partly present)
1. Pyruvate => (R)-2-Methylmalate. Reaction R07399. No gene is listed for this step.
2. (R)-2-Methylmalate <=> 2-Methylmaleate. (R)-2-Methylmalate <=> 2-Methylmaleate + H2O (R03896, EC 4.2.1.35). Catalysed by 3-isopropylmalate/(R)-2-methylmalate dehydratase large subunit: RPD_0504; 3-isopropylmalate/(R)-2-methylmalate dehydratase small subunit: RPD_0498.
3. 2-Methylmaleate <=> D-erythro-3-Methylmalate. 2-Methylmaleate + H2O <=> D-erythro-3-Methylmalate (R03898, EC 4.2.1.35). Catalysed by 3-isopropylmalate/(R)-2-methylmalate dehydratase large subunit: RPD_0504; 3-isopropylmalate/(R)-2-methylmalate dehydratase small subunit: RPD_0498.
4. D-erythro-3-Methylmalate <=> 2-Oxobutanoate. 2-Oxobutanoate + CO2 + NADH + H+ <=> D-erythro-3-Methylmalate + NAD+ (R00994, EC 1.1.1.85). Catalysed by 3-isopropylmalate dehydrogenase: RPD_0490.

Further reactions
Pyruvate => Parapyruvate. Parapyruvate <=> 2 Pyruvate (R00008, EC 4.1.3.17). Catalysed by 4-hydroxy-4-methyl-2-oxoglutarate aldolase: RPD_0986.
Pyruvate => (S)-2-Acetolactate. (S)-2-Acetolactate + CO2 <=> 2 Pyruvate (R00226, EC 2.2.1.6). Catalysed by acetolactate synthase I/II/III large subunit: RPD_1101, RPD_2070, RPD_2098, RPD_3594, RPD_3688; acetolactate synthase I/III small subunit: RPD_2100.
Itaconate <=> Itaconyl-CoA. ATP + Itaconate + CoA <=> ADP + Orthophosphate + Itaconyl-CoA (R02404, EC 6.2.1.5). Catalysed by succinyl-CoA synthetase alpha subunit: RPD_0539; succinyl-CoA synthetase beta subunit: RPD_0536.
Itaconyl-CoA <=> Itaconate. Succinyl-CoA + Itaconate <=> Succinate + Itaconyl-CoA (R02407, EC 2.8.3.-). Catalysed by itaconate CoA-transferase: RPD_3696.
(S)-2-Methylmalate <=> (3S)-Citramalyl-CoA. Succinyl-CoA + (S)-2-Methylmalate <=> Succinate + (3S)-Citramalyl-CoA (R03154, EC 2.8.3.22). Catalysed by itaconate CoA-transferase: RPD_3696.
